Cardiolipin Biosynthesis CL(16:1(9Z)/18:0/18:3(6Z,9Z,12Z)/20:4(8Z,11Z,14Z,17Z)) (SMP0084057, PW085075)

Organism: Caenorhabditis elegans
Category: Metabolite Pathway / Metabolic

Description:
Cardiolipin (CL) is an important component of the inner mitochondrial membrane where it constitutes about 20% of the total lipid composition. It is essential for the optimal function of numerous enzymes that are involved in mitochondrial energy metabolism (Wikipedia). Cardiolipin biosynthesis occurs mainly in the mitochondria, but there also exists an alternative synthesis route for CDP-diacylglycerol that takes place in the endoplasmic reticulum. This second route may supplement this pathway. All membrane-localized enzymes are coloured dark green in the image. First, dihydroxyacetone phosphate (or glycerone phosphate) from glycolysis is used by the cytosolic enzyme glycerol-3-phosphate dehydrogenase [NAD(+)] to synthesize sn-glycerol 3-phosphate. Second, the mitochondrial outer membrane enzyme glycerol-3-phosphate acyltransferase esterifies an acyl-group to the sn-1 position of sn-glycerol 3-phosphate to form 1-acyl-sn-glycerol 3-phosphate (lysophosphatidic acid or LPA). Third, the enzyme 1-acyl-sn-glycerol-3-phosphate acyltransferase converts LPA into phosphatidic acid (PA or 1,2-diacyl-sn-glycerol 3-phosphate) by esterifying an acyl-group to the sn-2 position of the glycerol backbone. PA is then transferred to the inner mitochondrial membrane to continue cardiolipin synthesis. Fourth, magnesium-dependent phosphatidate cytidylyltransferase catalyzes the conversion of PA into CDP-diacylglycerol. Fifth, CDP-diacylglycerol--glycerol-3-phosphate 3-phosphatidyltransferase synthesizes phosphatidylglycerophosphate (PGP). Sixth, phosphatidylglycerophosphatase and protein-tyrosine phosphatase dephosphorylates PGP to form phosphatidylglycerol (PG). Last, cardiolipin synthase catalyzes the synthesis of cardiolipin by transferring a phosphatidyl group from a second CDP-diacylglycerol to PG.

Reactions and transport:
1. NADH + Dihydroxyacetone phosphate + Hydrogen Ion => NAD + Glycerol 3-phosphate; catalysed by Glycerol-3-phosphate dehydrogenase [NAD(+)], cytoplasmic (gpdh-2)
2. Palmitoleyl-CoA + Glycerol 3-phosphate => Coenzyme A + LPA(16:1(9Z)/0:0); catalysed by Probable glycerol-3-phosphate acyltransferase, mitochondrial (acl-6)
3. Stearoyl-CoA + LPA(16:1(9Z)/0:0) => Coenzyme A + PA(16:1(9Z)/18:0); catalysed by Putative 1-acyl-sn-glycerol-3-phosphate acyltransferase acl-1 (acl-1)
4. Transport: PA(16:1(9Z)/18:0) [Mitochondrial Outer Membrane] => PA(16:1(9Z)/18:0) [Mitochondrial Inner Membrane]
5. PA(16:1(9Z)/18:0) + Cytidine triphosphate => Pyrophosphate + CDP-DG(16:1(9Z)/18:0); catalysed by Phosphatidate cytidylyltransferase (cdgs-1); EC 2.7.7.41
6. CDP-DG(16:1(9Z)/18:0) + Glycerol 3-phosphate => PGP(16:1(9Z)/18:0) + Cytidine monophosphate; catalysed by CDP-diacylglycerol--glycerol-3-phosphate 3-phosphatidyltransferase (pgs-1); EC 2.7.8.5
7. PGP(16:1(9Z)/18:0) + Water => PG(16:1(9Z)/18:0) + Phosphate; catalysed by Uncharacterized protein (F13D11.3)
8. PG(16:1(9Z)/18:0) + CDP-DG(18:3(6Z,9Z,12Z)/20:4(8Z,11Z,14Z,17Z)) => Cytidine monophosphate + CL(16:1(9Z)/18:0/18:3(6Z,9Z,12Z)/20:4(8Z,11Z,14Z,17Z)); catalysed by Probable cardiolipin synthase (CMP-forming) (crls-1)

Linked pathways:
Glycolysis via Dihydroxyacetone phosphate

Proteins:
Probable glycerol-3-phosphate dehydrogenase 2 (gpdh-2, P34517); Probable cardiolipin synthase (CMP-forming) (crls-1, O01916); Uncharacterized protein (F13D11.3, Q19388); CDP-diacylglycerol--glycerol-3-phosphate 3-phosphatidyltransferase (pgs-1, Q9BL79); Phosphatidate cytidylyltransferase (cdgs-1, P53439); Putative 1-acyl-sn-glycerol-3-phosphate acyltransferase acl-1 (acl-1, Q93841); Probable glycerol-3-phosphate acyltransferase, mitochondrial (acl-6, Q22949)

Metabolites:
CDP-DG(16:1(9Z)/18:0); CDP-DG(18:3(6Z,9Z,12Z)/20:4(8Z,11Z,14Z,17Z)); CL(16:1(9Z)/18:0/18:3(6Z,9Z,12Z)/20:4(8Z,11Z,14Z,17Z)); Coenzyme A; Cytidine monophosphate; Cytidine triphosphate; Dihydroxyacetone phosphate; Glycerol 3-phosphate; Hydrogen Ion; LPA(16:1(9Z)/0:0); NAD; NADH; PA(16:1(9Z)/18:0); PG(16:1(9Z)/18:0); PGP(16:1(9Z)/18:0); Palmitoleyl-CoA; Phosphate; Pyrophosphate; Stearoyl-CoA; Water

References:
PMID 22409430, PMID 28978773, PMID 26121959, PMID 7906398, PMID 9851916, PMID 24449268